Geraniol degradation in Lactiplantibacillus plantarum
Subsystem of Lactobacillus plantarum strain RI-408 (Tjmoutinho/Lactobacillus), a genome-scale metabolic model of Lactiplantibacillus plantarum. It holds 3 reactions and 1 gene.
The model file names no subsystems; reactions are grouped by the subsystem or pathway that their identifiers have in BiGG, VMH, KEGG or MetaCyc, so a group may be only a fragment of its pathway.

1. rxn07875 (rxn07875_c), EC 1.2.1.-, 1.2.1.86
   H2O + NAD + Geranial <-> NADH + 2 H+ + Geranic acid  (cytosol)
   Genes: 1590_._366_._peg_._1455

2. rxn07876 (rxn07876_c), EC 1.2.1.-
   H2O + NAD + (R)-(+)-Citronellal <-> NADH + 2 H+ + Citronellate  (cytosol)
   Genes: 1590_._366_._peg_._1455

3. rxn07885 (rxn07885_c), EC 1.2.1.-
   H2O + NAD + (S)-(-)-Citronellal <-> NADH + 2 H+ + Citronellate  (cytosol)
   Genes: 1590_._366_._peg_._1455